EMBL GEMs Staphylococcus haemolyticus JCSC1435: Murein Biosynthesis
Organism: Staphylococcus haemolyticus JCSC1435
3 reactions and 5 genes.
The model file names no subsystems; reactions are grouped by the subsystem or pathway that their identifiers have in BiGG, VMH, KEGG or MetaCyc, so a group may be only a fragment of its pathway.

reaction | equation | compartment | EC | gene rule | PMID
MDDCP5pp: Murein D,D-carboxypeptidase (murein5p3p) (periplasm) | H2O + Two linked disacharide pentapeptide and tripeptide murein units (uncrosslinked, middle of chain) → D-Alanine + Two linked disacharide tetrapeptide and tripeptide murein units (uncrosslinked, middle of chain) | periplasm | 3.4.16.4 | WP_011274632.1 | -
MPTG: Murein polymerizing transglycosylase | 2 Undecaprenyl-diphospho-N-acetylmuramoyl-(N-acetylglucosamine)-L-ala-D-glu-meso-2,6-diaminopimeloyl-D-ala-D-ala [cytosol] → 2 H+ [cytosol] + 2 Undecaprenyl diphosphate [cytosol] + Two linked disacharide pentapeptide murein units (uncrosslinked, middle of chain) [periplasm] | several | - | WP_011275389.1 or EQ029_RS05540 or WP_011276019.1 | -
MCTP1Bpp: Murein crosslinking transpeptidase 1B:(A2pm->A2pm) (periplasm) | Two linked disacharide pentapeptide murein units (uncrosslinked, middle of chain) → D-Alanyl-D-alanine + Two disacharide linked murein units, pentapeptide corsslinked tripeptide (A2pm->A2pm) (middle of chain) | periplasm | - | WP_011275389.1 or EQ029_RS06370 | -

Genes: WP_011275389.1, EQ029_RS06370, WP_011274632.1, EQ029_RS05540, WP_011276019.1